Escherichia sp. 1_1_43 (cgj-tang/MAMBO_MCMC_run): Glycine and Serine Metabolism
Organism: Escherichia sp.
4 reactions and 3 genes.
The model file names no subsystems; reactions are grouped by the subsystem or pathway that their identifiers have in BiGG, VMH, KEGG or MetaCyc, so a group may be only a fragment of its pathway.

1. glycine C-acetyltransferase (GLYAT), EC 2.3.1.29
   Acetyl-CoA + Glycine <=> L-2-amino-3-oxobutanoic acid + Coenzyme A  (cytosol)
   Genes: 457400.3.peg.1683

2. phosphoserine transaminase (PSERT), EC 2.6.1.52
   3-phosphonatooxypyruvate(3-) + L-glutamate(1-) => 2-Oxoglutarate + O-Phospho-L-serine  (cytosol)

3. phosphoserine phosphatase (L-serine) (PSP_L), EC 3.1.3.3
   Water + O-Phospho-L-serine => hydrogenphosphate + L-serine  (cytosol)
   Genes: 457400.3.peg.64

4. L-threonine dehydrogenase (THRD), EC 1.1.1.103
   Nicotinamide adenine dinucleotide + L-threonine => L-2-amino-3-oxobutanoic acid + proton + Nicotinamide adenine dinucleotide - reduced  (cytosol)
   Genes: 457400.3.peg.1682

Genes: 457400.3.peg.1683, 457400.3.peg.64, 457400.3.peg.1682